One subsystem of KBase model GCF_000016525.1, a genome-scale metabolic model of Methanobrevibacter smithii ATCC 35061: 33 reactions and 23 genes.
The model file names no subsystems; reactions are grouped by the subsystem or pathway that their identifiers have in BiGG, VMH, KEGG or MetaCyc, so a group may be only a fragment of its pathway.

1. ATP:CMP phosphotransferase, EC 2.7.4.14, 2.7.4.25
   ATP + CMP + H+ <=> ADP + CDP  (cytosol)
   Genes: cmk [MSM_RS03665]

2. ATP:CDP phosphotransferase, EC 2.7.4.6
   ATP + CDP <=> ADP + CTP  (cytosol)
   Genes: ndk [MSM_RS00990]

3. 2'-Deoxyuridine 5'-triphosphate:oxydized-thioredoxin 2'-oxidoreductase, EC 1.17.4.2
   CTP + trdrd => H2O + dCTP + trdox  (cytosol)
   Genes: nrdD [MSM_RS06960]

4. ATP:dCDP phosphotransferase, EC 2.7.4.6
   ATP + dCDP <=> ADP + dCTP  (cytosol)
   Genes: ndk [MSM_RS00990]

5. dCTP aminohydrolase, EC 3.5.4.13
   H2O + H+ + dCTP => NH3 + dUTP  (cytosol)
   Genes: dcd [MSM_RS01990]

6. ATP:dUDP phosphotransferase, EC 2.7.4.6
   ATP + dUDP <=> ADP + dUTP  (cytosol)
   Genes: ndk [MSM_RS00990]

7. dUTP nucleotidohydrolase, EC 3.6.1.19, 3.6.1.23
   H2O + dUTP => PPi + 2 H+ + dUMP  (cytosol)
   Genes: MSM_RS03445

8. 2'-Deoxyuridine 5'-monophosphate phosphohydrolase, EC 3.1.3.5
   H2O + dUMP => Phosphate + Deoxyuridine  (cytosol)
   Genes: MSM_RS00145 or surE [MSM_RS06160]

9. 5,10-Methylenetetrahydrofolate:dUMP C-methyltransferase, EC 2.1.1.45
   5-10-Methylenetetrahydrofolate + dUMP => dTMP + Dihydrofolate  (cytosol)
   Genes: MSM_RS08670

10. Thymidylate 5'-phosphohydrolase, EC 3.1.3.35, 3.1.3.5
   H2O + dTMP => Phosphate + Thymidine  (cytosol)
   Genes: MSM_RS00145

11. ATP:dTMP phosphotransferase, EC 2.7.4.12, 2.7.4.13, 2.7.4.9
   ATP + H+ + dTMP <=> ADP + dTDP  (cytosol)
   Genes: MSM_RS00365 and tmk [MSM_RS02570]

12. ATP:dTDP phosphotransferase, EC 2.7.4.6
   ATP + dTDP <=> ADP + TTP  (cytosol)
   Genes: ndk [MSM_RS00990]

13. NADPH:oxidized-thioredoxin oxidoreductase, EC 1.6.4.5, 1.8.1.9
   NADPH + H+ + trdox <=> NADP + trdrd  (cytosol)
   Genes: trxB [MSM_RS01670]

14. 2'-Deoxyuridine 5'-triphosphate:oxydized-thioredoxin 2'-oxidoreductase, EC 1.17.4.2
   UTP + trdrd => H2O + dUTP + trdox  (cytosol)
   Genes: nrdD [MSM_RS06960]

15. UTP:ammonia ligase(ADP-forming), EC 6.3.4.2
   ATP + NH3 + UTP <=> ADP + Phosphate + CTP + 2 H+  (cytosol)
   Genes: MSM_RS00725

16. CTP aminohydrolase, EC 3.5.4.13
   H2O + CTP + H+ => NH3 + UTP  (cytosol)
   Genes: dcd [MSM_RS01990]

17. UTP:L-glutamine amido-ligase (ADP-forming), EC 6.3.4.2
   H2O + ATP + L-Glutamine + UTP => ADP + Phosphate + L-Glutamate + CTP + 2 H+  (cytosol)
   Genes: MSM_RS00725

18. ATP:UDP phosphotransferase, EC 2.7.4.6
   ATP + UDP <=> ADP + UTP  (cytosol)
   Genes: ndk [MSM_RS00990]

19. ATP:dCMP phosphotransferase, EC 2.7.4.14, 2.7.4.25
   ATP + H+ + dCMP <=> ADP + dCDP  (cytosol)
   Genes: cmk [MSM_RS03665]

20. 2'-Deoxycytidine 5'-monophosphate phosphohydrolase, EC 3.1.3.-, 3.1.3.5
   H2O + dCMP => Phosphate + Deoxycytidine  (cytosol)
   Genes: MSM_RS00145

21. Cytosine aminohydrolase, EC 3.5.4.1
   H2O + H+ + Cytosine => NH3 + Uracil  (cytosol)
   Genes: MSM_RS06975

22. uracil hydro-lyase (adding D-ribose 5-phosphate;pseudouridine-5'-phosphate-forming), EC 3.2.-.-, 4.2.1.70
   Uracil + ribose-5-phosphate => H2O + Pseudouridine 5'-phosphate  (cytosol)
   Genes: truA [MSM_RS04275]

23. UMP:diphosphate phospho-alpha-D-ribosyltransferase, EC 2.4.2.9
   Uracil + PRPP => PPi + H+ + UMP  (cytosol)
   Genes: upp [MSM_RS01970]

24. Uridine 5'-monophosphate phosphohydrolase, EC 3.1.3.5
   H2O + UMP => Phosphate + Uridine  (cytosol)
   Genes: MSM_RS00145

25. ATP:UMP phosphotransferase, EC 2.7.4.14, 2.7.4.22, 2.7.4.4
   ATP + H+ + UMP => ADP + UDP  (cytosol)

26. Orotidine-5'-phosphate:diphosphate phospho-alpha-D-ribosyl-transferase, EC 2.4.2.10
   PRPP + Orotate => PPi + H+ + Orotidylic acid  (cytosol)
   Genes: pyrE [MSM_RS04095] and MSM_RS04415

27. orotidine-5'-phosphate carboxy-lyase (UMP-forming), EC 4.1.1.23
   H+ + Orotidylic acid => CO2 + UMP  (cytosol)
   Genes: pyrF [MSM_RS08105]

28. (S)-Dihydroorotate amidohydrolase, EC 3.5.2.3
   H2O + S-Dihydroorotate <=> H+ + N-Carbamoyl-L-aspartate  (cytosol)
   Genes: pyrC [MSM_RS05020]

29. Cytidine-5'-monophosphate phosphohydrolase, EC 3.1.3.5, 3.1.3.91
   H2O + CMP => Phosphate + Cytidine  (cytosol)
   Genes: MSM_RS00145

30. ITP:cytidine 5'-phosphotransferase, EC 2.7.1.48
   ITP + Cytidine <=> CMP + H+ + IDP  (cytosol)
   Genes: cmk [MSM_RS03665]

31. 5-Methylcytosine aminohydrolase, EC 3.5.4.1
   H2O + H+ + 5-Methylcytosine => NH3 + Thymine  (cytosol)
   Genes: MSM_RS06975

32. hydrogen-carbonate:L-glutamine amido-ligase (ADP-forming, carbamate-phosphorylating), EC 6.3.5.5
   H2O + 2 ATP + L-Glutamine + H2CO3 => 2 ADP + Phosphate + L-Glutamate + 2 H+ + Carbamoylphosphate  (cytosol)
   Genes: carA [MSM_RS02415] and carB [MSM_RS02410]

33. Carbamoyl-phosphate:L-aspartate carbamoyltransferase, EC 2.1.3.2
   L-Aspartate + Carbamoylphosphate => Phosphate + H+ + N-Carbamoyl-L-aspartate  (cytosol)
   Genes: pyrB [MSM_RS06380] or pyrI [MSM_RS04310]

Genes: cmk, ndk, MSM_RS00145, nrdD, pyrF, MSM_RS06975, pyrE, MSM_RS04415, pyrC, truA, upp, MSM_RS00725, pyrB, pyrI, dcd, carA, carB, surE, MSM_RS03445, MSM_RS00365, tmk, trxB, MSM_RS08670

Subsystem: Pyrimidine metabolism